Escherichia_18 (cgj-tang/MAMBO_MCMC_run): Taurine and hypotaurine metabolism
Organism: an organism or community that the file does not name
3 reactions and 4 genes.
The model file names no subsystems; reactions are grouped by the subsystem or pathway that their identifiers have in BiGG, VMH, KEGG or MetaCyc, so a group may be only a fragment of its pathway.

- ATP + Acetate + H+ <-> ADP + Acetylphosphate in the cytosol_0. ATP:acetate phosphotransferase (EC 2.7.2.1, 2.7.2.15), encoded by (kb|g.1445.peg.2729) or (kb|g.1445.peg.1318).
- Phosphate + Acetyl-CoA + H+ <-> CoA + Acetylphosphate in the cytosol_0. Acetyl-CoA:orthophosphate acetyltransferase (EC 2.3.1.8), encoded by kb|g.1445.peg.1982.
- O2 + 2-Oxoglutarate + Taurine -> CO2 + Succinate + Sulfite + Aminoacetaldehyde in the cytosol_0. Taurine, 2-oxoglutarate:O2 oxidoreductase (sulfite-forming) (EC 1.14.11.17), encoded by kb|g.1445.peg.2328.